One subsystem of AGORA2 Escherichia coli H494, a genome-scale metabolic model of Escherichia coli H494, version 2.01: 3 reactions and 9 genes.

- 2 H+ + 2 superoxide -> Hydrogen peroxide + O2 in the cytosol. Superoxide Dismutase (EC 1.15.1.1), encoded by ESQG_RS00670 or (ESQG_RS19125 or WP_000007283.1) or ESQG_RS19075 or WP_001297064.1 or WP_001296937.1. KEGG R00275; MetaNetX MNXR104498.
- Hydrogen peroxide + Reduced thioredoxin -> 2 H2O + Oxidized thioredoxin in the cytosol. hydrogen peroxide reductase (thioredoxin) (EC 1.11.1.7), encoded by ESQG_RS01320. MetaNetX MNXR84323.
- 2 Hydrogen peroxide -> 2 H2O + O2 in the cytosol. Hydrogen-Peroxide:Hydrogen-Peroxide Oxidoreductase Ec:1.11.1.6, encoded by (ESQG_RS19505 or ESQG_RS00395) or (ESQG_RS19505 or ESQG_RS00395). MetaNetX MNXR1045.

Subsystem: ROS detoxification